A KEGG organism pathway
Organism: Proteus sp. NMG38-2 (Prokaryotes > Bacteria > Enterobacteria > Proteus)
Projected from a reference pathway through KEGG orthologs, so not all of it need apply to this organism.
Only part of this genome's gene assignments is listed here.

Interactions and regulation (reference wiring, genes placed by orthology)
C18G peptide activates phoQ.
phoQ activates phoP.
phoP induces expression of pagP, arnB, arnC and LG402_04540 [arnT].
sapA binds sapB.
sapD binds sapB.
sapF binds sapC.
nlpE activates cpxA.
lpxA activates KDO2-lipid A.

Genes
lpxA (LG402_16975): UDP-N-acetylglucosamine acyltransferase [K00677; EC 2.3.1.129]
amiC (LG402_17155): N-acetylmuramoyl-L-alanine amidase AmiC [K01448; EC 3.5.1.28]
dsbA (LG402_19165): protein dithiol oxidoreductase (disulfide-forming) [K03673; EC 1.8.4.15]
ppiA (LG402_19140): peptidyl-prolyl cis-trans isomerase A (cyclophilin A) [K03767; EC 5.2.1.8]
nlpE (LG402_16930): copper homeostasis protein (lipoprotein) [K06079]
LG402_04540: phospholipid carrier-dependent glycosyltransferase [K07264; EC 2.4.2.43]
phoQ (LG402_07645): two-component system, OmpR family, sensor histidine kinase PhoQ [K07637; EC 2.7.13.3]
cpxA (LG402_00335): two-component system, OmpR family, sensor histidine kinase CpxA [K07640; EC 2.7.13.3]
phoP (LG402_07650): two-component system, OmpR family, response regulator PhoP [K07660]
arnB (LG402_08510): UDP-4-amino-4-deoxy-L-arabinose-oxoglutarate aminotransferase [K07806; EC 2.6.1.87]
arnC (LG402_08515): undecaprenyl-phosphate 4-deoxy-4-formamido-L-arabinose transferase [K10012; EC 2.4.2.53]
pagP (LG402_11965): lipid IVA palmitoyltransferase [K12973; EC 2.3.1.251]
eptB (LG402_02320): KDO II ethanolaminephosphotransferase [K12975; EC 2.7.8.42]
LG402_03775: efflux RND transporter permease subunit [K18138]
sapA (LG402_08855): cationic peptide transport system substrate-binding protein [K19226]
sapB (LG402_08850): cationic peptide transport system permease protein [K19227]
sapC (LG402_08845): cationic peptide transport system permease protein [K19228]
sapD (LG402_08840): cationic peptide transport system ATP-binding protein [K19229]
sapF (LG402_08835): cationic peptide transport system ATP-binding protein [K19230]

Name of this pathway: Cationic antimicrobial peptide (CAMP) resistance - Proteus sp. NMG38-2
KEGG pathway pron01503
Class: Human Diseases > Drug resistance: antimicrobial
